Pathway: Biosynthesis of nucleotide sugars - Leptotrichia hongkongensis
KEGG pathway lhg01250
Organism: Leptotrichia hongkongensis (Prokaryotes > Bacteria > Fusobacteriota > Leptotrichia)
Projected from a reference pathway through KEGG orthologs, so not all of it need apply to this organism.
Only part of this genome's gene assignments is listed here.
Class: Pathway map

[UDP-MurNAc biosynthesis, Fru-6P => UDP-MurNAc (module M00995, complete in this genome)]
Step 1: D-Fructose 6-phosphate => D-Glucosamine 6-phosphate. L-Glutamine + D-Fructose 6-phosphate <=> L-Glutamate + D-Glucosamine 6-phosphate (R00768, EC 2.6.1.16). Catalysed by glutamine---fructose-6-phosphate transaminase (isomerizing): JMUB5056_0148.
Step 2: D-Glucosamine 6-phosphate => alpha-D-Glucosamine 1-phosphate. alpha-D-Glucosamine 1-phosphate <=> D-Glucosamine 6-phosphate (R02060, EC 5.4.2.10). Catalysed by phosphoglucosamine mutase: JMUB5056_1616.
Step 3: alpha-D-Glucosamine 1-phosphate => N-Acetyl-alpha-D-glucosamine 1-phosphate. Acetyl-CoA + alpha-D-Glucosamine 1-phosphate <=> CoA + N-Acetyl-alpha-D-glucosamine 1-phosphate (R05332, EC 2.3.1.157). Catalysed by bifunctional UDP-N-acetylglucosamine pyrophosphorylase / glucosamine-1-phosphate N-acetyltransferase: JMUB5056_0341.
Step 4: N-Acetyl-alpha-D-glucosamine 1-phosphate => UDP-N-acetyl-alpha-D-glucosamine. UTP + N-Acetyl-alpha-D-glucosamine 1-phosphate <=> Diphosphate + UDP-N-acetyl-alpha-D-glucosamine (R00416, EC 2.7.7.23). Catalysed by bifunctional UDP-N-acetylglucosamine pyrophosphorylase / glucosamine-1-phosphate N-acetyltransferase: JMUB5056_0341.
Step 5: UDP-N-acetyl-alpha-D-glucosamine => UDP-N-acetyl-3-(1-carboxyvinyl)-D-glucosamine. Phosphoenolpyruvate + UDP-N-acetyl-alpha-D-glucosamine <=> UDP-N-acetyl-3-(1-carboxyvinyl)-D-glucosamine + Orthophosphate (R00660, EC 2.5.1.7). Catalysed by UDP-N-acetylglucosamine 1-carboxyvinyltransferase: JMUB5056_1782.
Step 6: UDP-N-acetyl-3-(1-carboxyvinyl)-D-glucosamine => UDP-N-acetylmuramate. UDP-N-acetylmuramate + NAD+ <=> UDP-N-acetyl-3-(1-carboxyvinyl)-D-glucosamine + NADH + H+ (R03191, EC 1.3.1.98). Catalysed by UDP-N-acetylmuramate dehydrogenase: JMUB5056_0096. Alternatively: UDP-N-acetylmuramate + NADP+ <=> UDP-N-acetyl-3-(1-carboxyvinyl)-D-glucosamine + NADPH + H+ (R03192, EC 1.3.1.98). Catalysed by UDP-N-acetylmuramate dehydrogenase: JMUB5056_0096.

[CMP-KDO biosynthesis, ribulose-5P => CMP-KDO (module M00063, complete in this genome)]
Step 1: D-Ribulose 5-phosphate => D-Arabinose 5-phosphate. D-Arabinose 5-phosphate <=> D-Ribulose 5-phosphate (R01530, EC 5.3.1.13). Catalysed by arabinose-5-phosphate isomerase: JMUB5056_0444.
Step 2: D-Arabinose 5-phosphate => 3-Deoxy-D-manno-octulosonate 8-phosphate. 3-Deoxy-D-manno-octulosonate 8-phosphate + Orthophosphate <=> Phosphoenolpyruvate + D-Arabinose 5-phosphate + H2O (R03254, EC 2.5.1.55). Catalysed by 2-dehydro-3-deoxyphosphooctonate aldolase (KDO 8-P synthase): JMUB5056_0442.
Step 3: 3-Deoxy-D-manno-octulosonate 8-phosphate => 3-Deoxy-D-manno-octulosonate. 3-Deoxy-D-manno-octulosonate 8-phosphate + H2O <=> 3-Deoxy-D-manno-octulosonate + Orthophosphate (R03350, EC 3.1.3.45). Catalysed by 3-deoxy-D-manno-octulosonate 8-phosphate phosphatase (KDO 8-P phosphatase): JMUB5056_2131.
Step 4: 3-Deoxy-D-manno-octulosonate => CMP-3-deoxy-D-manno-octulosonate. CTP + 3-Deoxy-D-manno-octulosonate <=> Diphosphate + CMP-3-deoxy-D-manno-octulosonate (R03351, EC 2.7.7.38). Catalysed by 3-deoxy-manno-octulosonate cytidylyltransferase (CMP-KDO synthetase): JMUB5056_1571.

[dTDP-L-Rha biosynthesis, Glc-1P => dTDP-L-Rha (module M00793, complete in this genome)]
Step 1: D-Glucose 1-phosphate => dTDP-glucose. dTTP + D-Glucose 1-phosphate <=> Diphosphate + dTDP-glucose (R02328, EC 2.7.7.24). Catalysed by glucose-1-phosphate thymidylyltransferase: rmlA (JMUB5056_2153).
Step 2: dTDP-glucose => dTDP-4-oxo-6-deoxy-D-glucose. dTDP-glucose <=> dTDP-4-oxo-6-deoxy-D-glucose + H2O (R06513, EC 4.2.1.46). Catalysed by dTDP-glucose 4,6-dehydratase: JMUB5056_0073.
Step 3: dTDP-4-oxo-6-deoxy-D-glucose <=> dTDP-4-dehydro-beta-L-rhamnose (R06514, EC 5.1.3.13). Catalysed by dTDP-4-dehydrorhamnose 3,5-epimerase: rfbC (JMUB5056_0072).
Step 4: dTDP-4-dehydro-beta-L-rhamnose => dTDP-L-rhamnose. dTDP-L-rhamnose + NADP+ <=> dTDP-4-dehydro-beta-L-rhamnose + NADPH + H+ (R02777, EC 1.1.1.133). Catalysed by dTDP-4-dehydrorhamnose reductase: JMUB5056_2134.

[UDP-Glc biosynthesis, Glc => UDP-Glc (module M00549, complete in this genome)]
Step 1: alpha-D-Glucose => alpha-D-Glucose 6-phosphate. ATP + alpha-D-Glucose <=> ADP + alpha-D-Glucose 6-phosphate (R01786, EC 2.7.1.2). Catalysed by glucokinase: JMUB5056_0941.
Step 2: alpha-D-Glucose 6-phosphate => D-Glucose 1-phosphate. D-Glucose 1-phosphate <=> alpha-D-Glucose 6-phosphate (R00959, EC 5.4.2.2). Catalysed by phosphoglucomutase: JMUB5056_0162.
Step 3: D-Glucose 1-phosphate => UDP-glucose. UTP + D-Glucose 1-phosphate <=> Diphosphate + UDP-glucose (R00289, EC 2.7.7.9). Catalysed by UTP--glucose-1-phosphate uridylyltransferase: JMUB5056_1138.

[ADP-LDmanHep biosynthesis, sedoheptulose-7P => ADP-LDmanHep (module M00064, partly present)]
Step 1: Sedoheptulose 7-phosphate <=> D-glycero-beta-D-manno-Heptose 7-phosphate (R05645, EC 5.3.1.28). Catalysed by D-sedoheptulose 7-phosphate isomerase: JMUB5056_1612.
Step 2: D-glycero-beta-D-manno-Heptose 7-phosphate => D-glycero-beta-D-manno-Heptose 1,7-bisphosphate. ATP + D-glycero-beta-D-manno-Heptose 7-phosphate <=> ADP + D-glycero-beta-D-manno-Heptose 1,7-bisphosphate (R05646, EC 2.7.1.167). Catalysed by D-glycero-beta-D-manno-heptose-7-phosphate kinase: JMUB5056_0604.
Step 3: D-glycero-beta-D-manno-Heptose 1,7-bisphosphate => D-glycero-beta-D-manno-Heptose 1-phosphate. D-glycero-beta-D-manno-Heptose 1,7-bisphosphate + H2O <=> D-glycero-beta-D-manno-Heptose 1-phosphate + Orthophosphate (R05647, EC 3.1.3.82). Catalysed by D-glycero-D-manno-heptose 1,7-bisphosphate phosphatase: JMUB5056_2208.
Step 4: D-glycero-beta-D-manno-Heptose 1-phosphate => ADP-D-glycero-beta-D-manno-heptose. ATP + D-glycero-beta-D-manno-Heptose 1-phosphate <=> Diphosphate + ADP-D-glycero-beta-D-manno-heptose (R05644, EC 2.7.7.70). Catalysed by D-glycero-beta-D-manno-heptose 1-phosphate adenylyltransferase: JMUB5056_0188.
Step 5: ADP-D-glycero-beta-D-manno-heptose => ADP-L-glycero-beta-D-manno-heptose. Reaction R05176.

[GDP-DDmanHep biosynthesis, sedoheptulose-7P => GDP-DDmanHep (module M01028, partly present)]
Step 1: Sedoheptulose 7-phosphate <=> D-glycero-alpha-D-manno-Heptose 7-phosphate (R09769, EC 5.3.1.28). Catalysed by D-sedoheptulose 7-phosphate isomerase: JMUB5056_1612.
Step 2: D-glycero-alpha-D-manno-Heptose 7-phosphate => D-glycero-alpha-D-manno-Heptose 1,7-bisphosphate. Reaction R09770.
Step 3: D-glycero-alpha-D-manno-Heptose 1,7-bisphosphate => D-glycero-alpha-D-manno-Heptose 1-phosphate. D-glycero-alpha-D-manno-Heptose 1,7-bisphosphate + H2O <=> D-glycero-alpha-D-manno-Heptose 1-phosphate + Orthophosphate (R09771, EC 3.1.3.83). Catalysed by D-glycero-D-manno-heptose 1,7-bisphosphate phosphatase: JMUB5056_2208.
Step 4: D-glycero-alpha-D-manno-Heptose 1-phosphate => GDP-D-glycero-alpha-D-manno-heptose. Reaction R09772.

[GDP-Man biosynthesis, Fru-6P => GDP-Man (module M01000, partly present)]
Step 1: D-Fructose 6-phosphate <=> D-Mannose 6-phosphate. D-Mannose 6-phosphate <=> D-Fructose 6-phosphate (R00772, EC 5.3.1.8). Catalysed by mannose-6-phosphate isomerase: JMUB5056_0251.
Step 2: D-Mannose 6-phosphate => D-Mannose 1-phosphate. Reaction R01818.
Step 3: D-Mannose 1-phosphate => GDP-mannose. GTP + D-Mannose 1-phosphate <=> Diphosphate + GDP-mannose (R00885, EC 2.7.7.13). Catalysed by mannose-1-phosphate guanylyltransferase: JMUB5056_0443.

[Further reactions]
* UDP-glucose <=> UDP-alpha-D-galactose (R00291, EC 5.1.3.2). Catalysed by UDP-glucose 4-epimerase: JMUB5056_1848, JMUB5056_2142.
* D-Glucose 1-phosphate => ADP-glucose. ATP + D-Glucose 1-phosphate <=> Diphosphate + ADP-glucose (R00948, EC 2.7.7.27). Catalysed by glucose-1-phosphate adenylyltransferase: JMUB5056_2067.
* alpha-D-Glucose 6-phosphate <=> D-Fructose 6-phosphate (R13199, EC 5.3.1.9). Catalysed by glucose-6-phosphate isomerase: pgi (JMUB5056_2058).
* D-Fructose => D-Fructose 6-phosphate. ATP + D-Fructose <=> ADP + D-Fructose 6-phosphate (R00760, EC 2.7.1.4). Catalysed by fructokinase: JMUB5056_0605.

[Modules complete in this genome]
* CMP-KDO biosynthesis, ribulose-5P => CMP-KDO (M00063)
* UDP-Glc biosynthesis, Glc => UDP-Glc (M00549)
* dTDP-L-Rha biosynthesis, Glc-1P => dTDP-L-Rha (M00793)
* UDP-GlcNAc biosynthesis, prokaryotes, Fru-6P => UDP-GlcNAc (M00909)
* UDP-MurNAc biosynthesis, Fru-6P => UDP-MurNAc (M00995)
